# Mycolic acid biosynthesis - Gordonia sp. YC-JH1
KEGG pathway goc00074
Organism: Gordonia sp. YC-JH1 (Prokaryotes > Bacteria > Actinomycetota > Gordonia)
Derived from the reference map by orthology, which does not show that the pathway is active here.
Class: Metabolism > Lipid metabolism

[Mycolic acid biosynthesis, meromycolic acid + alpha-carboxyacyl-CoA + trehalose => TMM => TDM/mAGP/GMM (module M00887, complete in this genome)]
Step 1: Very-long-chain acyl-CoA => Very-long-chain alpha-carboxyacyl-CoA. ATP + Very-long-chain acyl-CoA + HCO3- <=> ADP + Orthophosphate + Very-long-chain alpha-carboxyacyl-CoA (R13256, EC 6.4.1.-). Catalysed by acetyl-CoA/propionyl-CoA/long-chain acyl-CoA carboxylase, biotin carboxylase, biotin carboxyl carrier protein: CXX93_15820; long-chain acyl-CoA carboxylase carboxyl transferase subunit: CXX93_02110; propionyl-CoA/long-chain acyl-CoA carboxylase carboxyl transferase subunit: CXX93_15785; acyl-CoA carboxylase epsilon subunit: CXX93_15790.
Step 2: New starting compound: Meromycolic acid => Meromycoloyl-[acp Pks13]. ATP + Meromycolic acid + Acyl-carrier protein <=> AMP + Diphosphate + Meromycoloyl-[acp Pks13] (R13274, EC 6.2.1.-). Catalysed by fatty acyl-AMP ligase FadD32: CXX93_02120.
Step 3: Meromycoloyl-[acp Pks13] + Very-long-chain alpha-carboxyacyl-CoA + alpha,alpha-Trehalose => Trehalose mycolic-beta-ketoester. Meromycoloyl-[acp] + Very-long-chain alpha-carboxyacyl-CoA + alpha,alpha-Trehalose <=> Trehalose mycolic-beta-ketoester + CoA + CO2 + Acyl-carrier protein (R13275). Catalysed by polyketide synthase 13: CXX93_02115.
Step 4: Trehalose mycolic-beta-ketoester => Trehalose monomycolate. Trehalose monomycolate + NADP+ <=> Trehalose mycolic-beta-ketoester + NADPH + H+ (R13276). Catalysed by mycolic acid reductase: CXX93_14850.
Step 5: Trehalose monomycolate => Trehalose dimycolate. 2 Trehalose monomycolate <=> alpha,alpha-Trehalose + Trehalose dimycolate (R13277, EC 2.3.1.122). Catalysed by diacylglycerol O-acyltransferase / trehalose O-mycolyltransferase / mycolyltransferase Ag85: CXX93_02140, CXX93_02145, CXX93_03730, CXX93_10500, CXX93_13320, CXX93_18710.
Step 6: From the product of step 4: Trehalose monomycolate => mAGP. Trehalose monomycolate + AGP <=> alpha,alpha-Trehalose + mAGP (R13278, EC 2.3.1.-). Catalysed by diacylglycerol O-acyltransferase / trehalose O-mycolyltransferase / mycolyltransferase Ag85: CXX93_02140, CXX93_02145, CXX93_03730, CXX93_10500, CXX93_13320, CXX93_18710.
Step 7: From the product of step 4: Trehalose monomycolate + D-Glucose => Glucose monomycolate. Trehalose monomycolate + D-Glucose <=> alpha,alpha-Trehalose + Glucose monomycolate (R13280, EC 2.3.1.-). Catalysed by diacylglycerol O-acyltransferase / trehalose O-mycolyltransferase / mycolyltransferase Ag85: CXX93_02140, CXX93_02145, CXX93_03730, CXX93_10500, CXX93_13320, CXX93_18710.

[Meromycolic acid biosynthesis, initiation and elongation FAS II (KasA and KasB) (module M00886, partly present)]
Step 1: Acetyl-CoA => Malonyl-CoA. ATP + Acetyl-CoA + HCO3- <=> ADP + Orthophosphate + Malonyl-CoA (R00742, EC 6.4.1.2). Catalysed by acetyl-CoA/propionyl-CoA/long-chain acyl-CoA carboxylase, biotin carboxylase, biotin carboxyl carrier protein: CXX93_15820; acetyl-CoA/propionyl-CoA carboxylase carboxyl transferase subunit: CXX93_10310.
Step 2: Malonyl-CoA + Acyl-carrier protein => Malonyl-[acyl-carrier protein]. Malonyl-CoA + Acyl-carrier protein <=> CoA + Malonyl-[acyl-carrier protein] (R01626, EC 2.3.1.39). Catalysed by [acyl-carrier-protein] S-malonyltransferase: CXX93_10325.
Step 3: Long-chain acyl-CoA + Malonyl-[acyl-carrier protein] => Long-chain 3-oxoacyl-[acyl-carrier protein]. Long-chain acyl-CoA + Malonyl-[acyl-carrier protein] <=> Long-chain 3-oxoacyl-[acyl-carrier protein] + CoA + CO2 (R13257, EC 2.3.1.301). Catalysed by mycobacterial beta-ketoacyl-[acyl-carrier protein] synthase III: CXX93_17340, CXX93_17380.
Step 4: From the product of step 2: Long-chain acyl-[acyl-carrier protein] + Malonyl-[acyl-carrier protein] => Long-chain 3-oxoacyl-[acyl-carrier protein]. Reaction R13258. No gene is listed for this step.
Step 5: Long-chain 3-oxoacyl-[acyl-carrier protein] => Long-chain (3R)-3-hydroxyacyl-[acyl-carrier protein]. Long-chain (3R)-3-hydroxyacyl-[acyl-carrier protein] + NADP+ <=> Long-chain 3-oxoacyl-[acyl-carrier protein] + NADPH + H+ (R13259, EC 1.1.1.-). Catalysed by meromycolic acid 3-oxoacyl-[acyl-carrier protein] reductase: CXX93_12705.
Step 6: Long-chain (3R)-3-hydroxyacyl-[acyl-carrier protein] => Long-chain trans-2-enoyl-[acyl-carrier protein]. Long-chain (3R)-3-hydroxyacyl-[acyl-carrier protein] <=> Long-chain trans-2-enoyl-[acyl-carrier protein] + H2O (R13260, EC 4.2.1.-). Catalysed by meromycolic acid (3R)-3-hydroxyacyl-[acyl-carrier protein] dehydratase HadAB: CXX93_18855.
Step 7: Long-chain trans-2-enoyl-[acyl-carrier protein] => Long-chain acyl-[acyl-carrier protein]. Long-chain acyl-[acyl-carrier protein] + NAD+ <=> Long-chain trans-2-enoyl-[acyl-carrier protein] + NADH + H+ (R13261, EC 1.3.1.118). Catalysed by meromycolic acid enoyl-[acyl-carrier protein] reductase: CXX93_12700.
Step 8: From the product of step 2: Very-long-chain acyl-[acyl-carrier protein] + Malonyl-[acyl-carrier protein] => Very-long-chain 3-oxoacyl-[acyl-carrier protein]. Reaction R13262. No gene is listed for this step.
Step 9: Very-long-chain 3-oxoacyl-[acyl-carrier protein] => Very-long-chain (3R)-3-hydroxyacyl-[acyl-carrier protein]. Very-long-chain (3R)-3-hydroxyacyl-[acyl-carrier protein] + NADP+ <=> Very-long-chain 3-oxoacyl-[acyl-carrier protein] + NADPH + H+ (R13263, EC 1.1.1.-). Catalysed by meromycolic acid 3-oxoacyl-[acyl-carrier protein] reductase: CXX93_12705.
Step 10: Very-long-chain (3R)-3-hydroxyacyl-[acyl-carrier protein] => Very-long-chain trans-2-enoyl-[acyl-carrier protein]. Very-long-chain (3R)-3-hydroxyacyl-[acyl-carrier protein] <=> Very-long-chain trans-2-enoyl-[acyl-carrier protein] + H2O (R13264, EC 4.2.1.-). Catalysed by meromycolic acid (3R)-3-hydroxyacyl-[acyl-carrier protein] dehydratase HadAB: CXX93_18855.
Step 11: Very-long-chain trans-2-enoyl-[acyl-carrier protein] => Very-long-chain acyl-[acyl-carrier protein]. Very-long-chain acyl-[acyl-carrier protein] + NAD+ <=> Very-long-chain trans-2-enoyl-[acyl-carrier protein] + NADH + H+ (R13265, EC 1.3.1.118). Catalysed by meromycolic acid enoyl-[acyl-carrier protein] reductase: CXX93_12700.
Step 12: From the product of step 2: Ultra-long-chain mono-unsaturated acyl-[acyl-carrier protein] + Malonyl-[acyl-carrier protein] => Ultra-long-chain mono-unsaturated 3-oxo-fatty acyl-[acyl-carrier protein]. Reaction R13266. No gene is listed for this step.
Step 13: Ultra-long-chain mono-unsaturated 3-oxo-fatty acyl-[acyl-carrier protein] => Ultra-long-chain mono-unsaturated (3R)-3-hydroxyacyl-[acyl-carrier protein]. Ultra-long-chain mono-unsaturated (3R)-3-hydroxyacyl-[acyl-carrier protein] + NADP+ <=> Ultra-long-chain mono-unsaturated 3-oxo-fatty acyl-[acyl-carrier protein] + NADPH + H+ (R13267, EC 1.1.1.-). Catalysed by meromycolic acid 3-oxoacyl-[acyl-carrier protein] reductase: CXX93_12705.
Step 14: Ultra-long-chain mono-unsaturated (3R)-3-hydroxyacyl-[acyl-carrier protein] => Ultra-long-chain mono-unsaturated trans-2-enoyl-[acyl-carrier protein]. Ultra-long-chain mono-unsaturated (3R)-3-hydroxyacyl-[acyl-carrier protein] <=> Ultra-long-chain mono-unsaturated trans-2-enoyl-[acyl-carrier protein] + H2O (R13268, EC 4.2.1.-). Catalysed by meromycolic acid (3R)-3-hydroxyacyl-[acyl-carrier protein] dehydratase HadAB: CXX93_18855.
Step 15: Ultra-long-chain mono-unsaturated trans-2-enoyl-[acyl-carrier protein] => Ultra-long-chain mono-unsaturated acyl-[acyl-carrier protein]. Ultra-long-chain mono-unsaturated acyl-[acyl-carrier protein] + NAD+ <=> Ultra-long-chain mono-unsaturated trans-2-enoyl-[acyl-carrier protein] + NADH + H+ (R13269, EC 1.3.1.118). Catalysed by meromycolic acid enoyl-[acyl-carrier protein] reductase: CXX93_12700.
Step 16: From the product of step 2: Ultra-long-chain di-unsaturated acyl-[acyl-carrier protein] + Malonyl-[acyl-carrier protein] => Ultra-long-chain di-unsaturated 3-oxo-fatty acyl-[acyl-carrier protein]. Reaction R13270. No gene is listed for this step.
Step 17: Ultra-long-chain di-unsaturated 3-oxo-fatty acyl-[acyl-carrier protein] => Ultra-long-chain di-unsaturated (3R)-3-hydroxyacyl-[acyl-carrier protein]. Ultra-long-chain di-unsaturated (3R)-3-hydroxyacyl-[acyl-carrier protein] + NADP+ <=> Ultra-long-chain di-unsaturated 3-oxo-fatty acyl-[acyl-carrier protein] + NADPH + H+ (R13271, EC 1.1.1.-). Catalysed by meromycolic acid 3-oxoacyl-[acyl-carrier protein] reductase: CXX93_12705.
Step 18: Ultra-long-chain di-unsaturated (3R)-3-hydroxyacyl-[acyl-carrier protein] => Ultra-long-chain di-unsaturated trans-2-enoyl-[acyl-carrier protein]. Reaction R13272. No gene is listed for this step.
Step 19: Ultra-long-chain di-unsaturated trans-2-enoyl-[acyl-carrier protein] => Ultra-long-chain di-unsaturated acyl-[acyl-carrier protein]. Ultra-long-chain di-unsaturated acyl-[acyl-carrier protein] + NAD+ <=> Ultra-long-chain di-unsaturated trans-2-enoyl-[acyl-carrier protein] + NADH + H+ (R13273, EC 1.3.1.118). Catalysed by meromycolic acid enoyl-[acyl-carrier protein] reductase: CXX93_12700.

[Further reactions]
  Apo-[acyl-carrier protein] => Acyl-carrier protein. CoA + Apo-[acyl-carrier protein] <=> Adenosine 3',5'-bisphosphate + Acyl-carrier protein (R01625, EC 2.7.8.7). Catalysed by holo-[acyl-carrier protein] synthase: CXX93_15125; enterobactin synthetase component D / holo-[acyl-carrier protein] synthase: CXX93_14070.

[Other genes on the map]
  /: holo-[acyl-carrier protein] synthase [EC:6.3.2.14 2.7.8.7]
  CXX93_10320: acyl carrier protein [K02078]
  CXX93_06825: acyl-ACP desaturase [K03921; EC 1.14.19.2, 1.14.19.11, 1.14.19.26]
  CXX93_14160: acyl-ACP desaturase [K03921; EC 1.14.19.2, 1.14.19.11, 1.14.19.26]

[Modules complete in this genome]
  Mycolic acid biosynthesis, meromycolic acid + alpha-carboxyacyl-CoA + trehalose => TMM => TDM/mAGP/GMM (M00887)
